akk_GCF_018847135.1 (Zhangjyfree/fast-mic-manuscript): L-isoleucine biosynthesis III
Organism: an organism or community that the file does not name
22 reactions and 6 genes.

1. methyloxaloacetate carboxy-lyase (2-oxobutanoate-forming) (rxn00736_c0), EC 4.1.1.112
   H+ + Methyloxaloacetate -> CO2 + 2-Oxobutyrate  (cytosol)
   Genes: NZ_CP072025_1_2114 or NZ_CP072025_1_237

2. (S)-2-Aceto-2-hydroxybutanoate pyruvate-lyase (carboxylating) (rxn03194_c0), EC 2.2.1.6
   2-Hydroxyethyl-ThPP + 2-Oxobutyrate <-> TPP + 2-Aceto-2-hydroxybutanoate  (cytosol)
   Genes: NZ_CP072025_1_1830

3. pyruvate:thiamin diphosphate acetaldehydetransferase (decarboxylating) (rxn00011_c0), EC 2.2.1.6
   H+ + Pyruvate + TPP -> CO2 + 2-Hydroxyethyl-ThPP  (cytosol)
   Genes: NZ_CP072025_1_1037 and NZ_CP072025_1_1830

4. 2-Acetolactate pyruvate-lyase (carboxylating) (rxn02185_c0), EC 2.2.1.6
   ALCTT + TPP <-> Pyruvate + 2-Hydroxyethyl-ThPP  (cytosol)
   Genes: NZ_CP072025_1_1830

5. pyruvate:pyruvate acetaldehydetransferase (decarboxylating) (rxn00003_c0), EC 2.2.1.6
   H+ + 2 Pyruvate -> CO2 + ALCTT  (cytosol)
   Genes: NZ_CP072025_1_1830

6. 2,3-Dihydroxy-3-methylbutanoate:NADP+ oxidoreductase (isomerizing) (rxn02186_c0), EC 1.1.1.86
   H+ + ALCTT + NADPH -> NADP + 2,3-Dihydroxy-isovalerate  (cytosol)
   Genes: NZ_CP072025_1_1310

7. 2,3-Dihydroxy-3-methylbutanoate hydro-lyase (rxn00898_c0), EC 4.2.1.9
   2,3-Dihydroxy-isovalerate -> H2O + 3-Methyl-2-oxobutanoate  (cytosol)
   Genes: NZ_CP072025_1_1279

8. L-Valine:2-oxoglutarate aminotransferase (rxn00903_c0), EC 2.6.1.42
   2-Oxoglutarate + L-Valine <-> L-Glutamate + 3-Methyl-2-oxobutanoate  (cytosol)

9. L-Leucine:2-oxoglutarate aminotransferase (rxn00806_c0), EC 2.6.1.42
   2-Oxoglutarate + L-Leucine <-> L-Glutamate + 4MOP  (cytosol)

10. L-Isoleucine:2-oxoglutarate aminotransferase (rxn01575_c0), EC 2.6.1.42
   2-Oxoglutarate + L-Isoleucine <-> L-Glutamate + 3MOP  (cytosol)

11. (R)-2,3-Dihydroxy-3-methylbutanoate:NADP+ oxidoreductase (isomerizing) (rxn03068_c0), EC 1.1.1.86
   NADP + 2,3-Dihydroxy-isovalerate <-> H+ + NADPH + 2-Oxo-3-hydroxyisovalerate  (cytosol)
   Genes: NZ_CP072025_1_1310

12. (S)-2-Acetolactate methylmutase (rxn15511_c0), EC 1.1.1.86
   (2S)-2-hydroxy-2-methyl-3-oxobutanoate <-> 2-Oxo-3-hydroxyisovalerate  (cytosol)
   Genes: NZ_CP072025_1_1310

13. pyruvate:2-oxobutanoate acetaldehydetransferase (decarboxylating) (rxn08043_c0), EC 2.2.1.6
   H+ + Pyruvate + 2-Oxobutyrate -> CO2 + 2-Aceto-2-hydroxybutanoate  (cytosol)
   Genes: NZ_CP072025_1_1830

14. (S)-2-Aceto-2-hydroxybutanoate:NADP+ oxidoreductase (isomerizing) (rxn03436_c0), EC 1.1.1.86
   2-Aceto-2-hydroxybutanoate <-> (R)-3-Hydroxy-3-methyl-2-oxopentanoate  (cytosol)
   Genes: NZ_CP072025_1_1310

15. (R)-2,3-Dihydroxy-3-methylpentanoate:NADP+ oxidoreductase (isomerizing) (rxn03435_c0), EC 1.1.1.86
   NADP + 2,3-Dihydroxy-3-methylvalerate <-> H+ + NADPH + (R)-3-Hydroxy-3-methyl-2-oxopentanoate  (cytosol)
   Genes: NZ_CP072025_1_1310

16. ketol-acid reductoisomerase (2-Acetolactate) (rxn08764_c0), EC 1.1.1.86
   H+ + NADPH + 2-Aceto-2-hydroxybutanoate <-> NADP + 2,3-Dihydroxy-3-methylvalerate  (cytosol)
   Genes: NZ_CP072025_1_1310

17. (R)-2,3-Dihydroxy-3-methylpentanoate hydro-lyase (rxn03437_c0), EC 4.2.1.9
   2,3-Dihydroxy-3-methylvalerate -> H2O + 3MOP  (cytosol)
   Genes: NZ_CP072025_1_1279

18. dihydroxy-acid dehydratase (2,3-dihydroxy-3-methylpentanoate) (rxn09889_c0), EC 4.2.1.9
   2,3-Dihydroxy-3-methylvalerate -> H2O + (R)-2-Oxo-3-methylpentanoate  (cytosol)
   Genes: NZ_CP072025_1_1279

19. pyruvate:pyruvate acetaldehydetransferase (decarboxylating) (rxn15021_c0), EC 2.2.1.6
   H+ + 2 Pyruvate -> CO2 + (2S)-2-hydroxy-2-methyl-3-oxobutanoate  (cytosol)
   Genes: NZ_CP072025_1_1830

20. (R)-2,3-Dihydroxy-3-methylbutanoate:NADP+ oxidoreductase (isomerizing) (rxn15466_c0), EC 1.1.1.86
   NADP + (2R)-2,3-dihydroxy-3-methylbutanoate <-> H+ + NADPH + (2S)-2-hydroxy-2-methyl-3-oxobutanoate  (cytosol)
   Genes: NZ_CP072025_1_1310

21. (S)-2-Acetolactate pyruvate-lyase (carboxylating) (rxn15491_c0), EC 2.2.1.6
   TPP + (2S)-2-hydroxy-2-methyl-3-oxobutanoate <-> Pyruvate + 2-Hydroxyethyl-ThPP  (cytosol)
   Genes: NZ_CP072025_1_1830

22. (R)-2,3-Dihydroxy-3-methylbutanoate hydro-lyase (rxn15467_c0), EC 4.2.1.9
   (2R)-2,3-dihydroxy-3-methylbutanoate -> H2O + 3-Methyl-2-oxobutanoate  (cytosol)
   Genes: NZ_CP072025_1_1279

Genes: NZ_CP072025_1_1830, NZ_CP072025_1_1037, NZ_CP072025_1_2114, NZ_CP072025_1_237, NZ_CP072025_1_1279, NZ_CP072025_1_1310